Desulfovibrio piger ATCC 29098 (cgj-tang/MAMBO_MCMC_run): Nucleotide Metabolism
Organism: Desulfovibrio piger ATCC 29098
3 reactions and 3 genes.
The model file names no subsystems; reactions are grouped by the subsystem or pathway that their identifiers have in BiGG, VMH, KEGG or MetaCyc, so a group may be only a fragment of its pathway.

- AMP + triphosphate(5-) <-> ADP + Diphosphate in the cytosol. adenylate kinase (Inorganic triphosphate) (EC 2.7.4.3), encoded by 0000000.0.peg.1159.
- 5-amino-1-(5-phospho-D-ribosyl)imidazole + ATP + Bicarbonate -> 5-amino-1-(5-phospho-D-ribosyl)imidazole-4-carboxylate + ADP + H+ + phosphate in the cytosol. Phosphoribosylaminoimidazole carboxylase (EC 4.1.1.21), encoded by 411464.8.peg.2087.
- ATP + Ammonium + UTP -> ADP + CTP + 2 H+ + phosphate in the cytosol. CTP synthase (NH3) (EC 6.3.4.2), encoded by 0000000.0.peg.454.

Genes: 0000000.0.peg.1159, 411464.8.peg.2087, 0000000.0.peg.454